One subsystem of Generated by homology with MetaCyc database (JunGeng/Microbiota-D3), a genome-scale metabolic model of Eubacterium limosum: 4 reactions and 4 genes.

1. glucose-1-phosphate thymidylyltransferase;dTDP-glucose pyrophosphorylase, EC 2.7.7.24
   alpha-D-glucopyranose 1-phosphate + H+ + dTTP -> dTDP-alpha-D-glucose + diphosphate  (system)
   Genes: rfbA [WP_038353072.1]

2. dTDP-glucose 4,6-dehydratase;dTDP-D-glucose 4,6-dehydratase;dTDP-glucose-4,6-dehydratase, EC 4.2.1.46
   dTDP-alpha-D-glucose -> dTDP-4-dehydro-6-deoxy-alpha-D-glucopyranose + H2O  (system)
   Genes: rfbB [WP_038353070.1]

3. dTDP-4-dehydro-6-deoxy-alpha-D-glucose 3,5-epimerase;dTDP-4-dehydrorhamnose 3,5-epimerase;dTDP-4-keto-6-deoxyglucose 3,5-epimerase;dTDP-4-dehydro-6-deoxy-glucose-3,5-epimerase;dTDP-alpha-L-rhamnose synthase, EC 5.1.3.13
   dTDP-4-dehydro-6-deoxy-alpha-D-glucopyranose -> dTDP-4-dehydro-beta-L-rhamnose  (system)
   Genes: rfbC [WP_038353071.1]

4. dTDP-4-dehydro-5-methyl-L-rhamnose 4-ketoreductase
   dTDP-4-dehydro-5-methyl-beta-L-rhamnose + NADH + H+ -> dTDP-4-O-demethyl-beta-L-noviose + NAD+  (system)
   Genes: rfbD [WP_038353073.1]

Genes: rfbA, rfbB, rfbC, rfbD

Subsystem: dTDP-4-O-demethyl-beta-L-noviose biosynthesis